AGORA2 Salmonella enterica subsp enterica serovar Agona str 22 H 04: Phenylpropanoid biosynthesis
Organism: Salmonella enterica subsp enterica serovar Agona str 22 H 04
4 reactions and 2 genes.

reaction | equation | compartment | EC | gene rule | PMID
Coniferyl aldehyde:NADP oxidoreductase | Coniferaldehyde + H2O + NADP+ <=> Ferulate + 2 H+ + NADPH | cytosol | - | WP_000173208.1 or SA22_RS17185 | -
Coniferyl aldehyde:NAD oxidoreductase | Coniferaldehyde + H2O + NAD+ <=> Ferulate + 2 H+ + NADH | cytosol | - | SA22_RS17185 or WP_000173208.1 | -
sinapoyl aldehyde:NADP oxidoreductase | H2O + NADP+ + Sinapaldehyde <=> 2 H+ + NADPH + Sinapate | cytosol | - | SA22_RS17185 or WP_000173208.1 | -
sinapoyl aldehyde:NAD oxidoreductase | H2O + NAD+ + Sinapaldehyde <=> 2 H+ + NADH + Sinapate | cytosol | - | SA22_RS17185 or WP_000173208.1 | -

Genes: WP_000173208.1, SA22_RS17185